Pathway: Biosynthesis of secondary metabolites - Candidatus Tokpelaia hoelldoblerii (part 2 of 2)
KEGG pathway thd01110
Organism: Candidatus Tokpelaia hoelldoblerii (Prokaryotes > Bacteria > Alphaproteobacteria > Tokpelaia)
Derived from the reference map by orthology, which does not show that the pathway is active here.

Further reactions
  Oxaloacetate <=> Phosphoenolpyruvate. ATP + Oxaloacetate <=> ADP + Phosphoenolpyruvate + CO2 (R00341, EC 4.1.1.49). Catalysed by phosphoenolpyruvate carboxykinase (ATP): pckA (BHV28_01410).
  Pyruvate <=> Phosphoenolpyruvate. ATP + Pyruvate <=> ADP + Phosphoenolpyruvate (R00200, EC 2.7.1.40). Catalysed by pyruvate kinase: BHV28_01350.
  Pyruvate <=> Acetyl-CoA. Pyruvate + CoA + NAD+ <=> Acetyl-CoA + CO2 + NADH + H+ (R00209, EC 1.2.1.104). Catalysed by pyruvate dehydrogenase E1 component subunit alpha: BHV28_08260; pyruvate dehydrogenase E1 component subunit beta: BHV28_08270; dihydrolipoyl dehydrogenase: BHV28_08290, BHV28_17160; pyruvate dehydrogenase E2 component (dihydrolipoyllysine-residue acetyltransferase): BHV28_08280.
  L-Tyrosine <=> 3-(4-Hydroxyphenyl)pyruvate. L-Tyrosine + 2-Oxoglutarate <=> 3-(4-Hydroxyphenyl)pyruvate + L-Glutamate (R00734, EC 2.6.1.1, 2.6.1.9). Catalysed by aspartate aminotransferase: aatA1; histidinol-phosphate aminotransferase: hisC.
  Dimethylallyl diphosphate <=> tRNA containing 6-isopentenyladenosine. Dimethylallyl diphosphate + tRNA adenine <=> Diphosphate + tRNA containing 6-isopentenyladenosine (R01122, EC 2.5.1.75). Catalysed by tRNA dimethylallyltransferase: miaA (BHV28_12850).
  Dimethylallyl diphosphate <=> 1-Hydroxy-2-methyl-2-butenyl 4-diphosphate. Dimethylallyl diphosphate + 2 Oxidized ferredoxin + H2O <=> 1-Hydroxy-2-methyl-2-butenyl 4-diphosphate + 2 Reduced ferredoxin + 2 H+ (R08210, EC 1.17.7.4). Catalysed by 4-hydroxy-3-methylbut-2-en-1-yl diphosphate reductase: lytB.
  2,3-Dihydroxybenzoate <=> Enterochelin. 6 ATP + 3 2,3-Dihydroxybenzoate + 3 L-Serine <=> Enterochelin + 6 AMP + 6 Diphosphate (R07644, EC 6.3.2.14). Catalysed by enterobactin synthetase component D / holo-[acyl-carrier protein] synthase: entD_2 (BHV28_07270).
  Diacetyl <=> (S)-Acetoin. Diacetyl + NADH + H+ <=> (S)-Acetoin + NAD+ (R09078, EC 1.1.1.304). Catalysed by meso-butanediol dehydrogenase / (S,S)-butanediol dehydrogenase / diacetyl reductase: BHV28_04210.
  2-Oxoglutarate <=> Succinyl-CoA. 2-Oxoglutarate + CoA + NAD+ <=> Succinyl-CoA + CO2 + NADH + H+ (R08549, EC 1.2.1.105). Catalysed by 2-oxoglutarate dehydrogenase E1 component: BHV28_17190; dihydrolipoyl dehydrogenase: BHV28_08290, BHV28_17160; 2-oxoglutarate dehydrogenase E2 component (dihydrolipoamide succinyltransferase): BHV28_17180.
  L-Glutamate <=> L-Glutamyl 5-phosphate. ATP + L-Glutamate <=> ADP + L-Glutamyl 5-phosphate (R00239, EC 2.7.2.11). Catalysed by glutamate 5-kinase: proB (BHV28_11260).
  L-Glutamate <=> N-Acetyl-L-glutamate. Acetyl-CoA + L-Glutamate <=> CoA + N-Acetyl-L-glutamate (R00259, EC 2.3.1.1). Catalysed by glutamate N-acetyltransferase / amino-acid N-acetyltransferase: argJ (BHV28_15190).
  N-Acetyl-L-glutamate <=> N-Acetyl-L-glutamate 5-phosphate. ATP + N-Acetyl-L-glutamate <=> ADP + N-Acetyl-L-glutamate 5-phosphate (R02649, EC 2.7.2.8). Catalysed by acetylglutamate kinase: argB (BHV28_16950).
  Heme <=> Heme O. Heme + H2O + trans,trans-Farnesyl diphosphate <=> Heme O + Diphosphate (R07411, EC 2.5.1.141). Catalysed by heme o synthase: ctaB (BHV28_14120).
  Heme O <=> Heme A. Heme O + H2O + 2 Acceptor <=> Heme A + 2 Reduced acceptor (R07412, EC 1.17.99.9). Catalysed by heme a synthase: ctaA (BHV28_07680).
  3-Phospho-D-glycerate <=> 3-Phospho-D-glyceroyl phosphate. ATP + 3-Phospho-D-glycerate <=> ADP + 3-Phospho-D-glyceroyl phosphate (R01512, EC 2.7.2.3). Catalysed by phosphoglycerate kinase: pgk (BHV28_02670).
  3-Phospho-D-glycerate <=> 3-Phosphonooxypyruvate. 3-Phospho-D-glycerate + NAD+ <=> 3-Phosphonooxypyruvate + NADH + H+ (R01513, EC 1.1.1.95). Catalysed by D-3-phosphoglycerate dehydrogenase / 2-oxoglutarate reductase: BHV28_02900.
  L-Serine <=> Pyruvate. L-Serine <=> Pyruvate + Ammonia (R00220, EC 4.3.1.17, 4.3.1.19). Catalysed by L-serine dehydratase: sda (BHV28_08360); threonine dehydratase: BHV28_09840.
  L-Serine <=> O-Phospho-L-serine. O-Phospho-L-serine + H2O <=> L-Serine + Orthophosphate (R00582, EC 3.1.3.3). Catalysed by phosphoserine phosphatase: serB (BHV28_12860).
  O-Phospho-L-serine <=> 3-Phosphonooxypyruvate. O-Phospho-L-serine + 2-Oxoglutarate <=> 3-Phosphonooxypyruvate + L-Glutamate (R04173, EC 2.6.1.52). Catalysed by phosphoserine aminotransferase: BHV28_02890.
  L-Cystathionine <=> L-Homocysteine. L-Cystathionine + H2O <=> L-Homocysteine + Ammonia + Pyruvate (R01286, EC 4.4.1.13). Catalysed by cysteine-S-conjugate beta-lyase: BHV28_01170.
  L-Homocysteine <=> L-Methionine. 5-Methyltetrahydrofolate + L-Homocysteine <=> Tetrahydrofolate + L-Methionine (R00946, EC 2.1.1.13). Catalysed by 5-methyltetrahydrofolate--homocysteine methyltransferase: BHV28_11280.
  2-(2'-Methylthio)ethylmalic acid <=> 3-(2'-Methylthio)ethylmalic acid (R08620, EC 4.2.1.170). Catalysed by 3-isopropylmalate/(R)-2-methylmalate dehydratase large subunit: leuC.
  2-Oxo-5-methylthiopentanoic acid <=> Homomethionine. 2-Oxo-5-methylthiopentanoic acid + L-Amino acid <=> Homomethionine + 2-Oxo acid (R08622, EC 2.6.1.-). Catalysed by branched-chain amino acid aminotransferase: BHV28_06080.
  L-Homocysteine <=> L-Methionine. 5-Methyltetrahydropteroyltri-L-glutamate + L-Homocysteine <=> Tetrahydropteroyltri-L-glutamate + L-Methionine (R04405, EC 2.1.1.14). Catalysed by 5-methyltetrahydropteroyltriglutamate--homocysteine methyltransferase: metE (BHV28_11340).
  D-Glycerate <=> 2-Phospho-D-glycerate. D-Glycerate + ATP <=> 2-Phospho-D-glycerate + ADP (R08572, EC 2.7.1.165). Catalysed by glycerate 2-kinase: BHV28_04920.
  2-Phospho-D-glycerate <=> Phosphoenolpyruvate. 2-Phospho-D-glycerate <=> Phosphoenolpyruvate + H2O (R00658, EC 4.2.1.11). Catalysed by enolase 1/2/3: eno (BHV28_06640).
  2-Phospho-D-glycerate <=> 3-Phospho-D-glycerate (R01518, EC 5.4.2.11). Catalysed by 2,3-bisphosphoglycerate-dependent phosphoglycerate mutase: gpmA (BHV28_10350).
  Ammonia <=> Carbamoyl phosphate. ATP + Ammonia + HCO3- <=> ADP + Carbamoyl phosphate + H2O (R00150, EC 2.7.2.2). Catalysed by carbamate kinase: BHV28_10440.
  Ammonia <=> L-Glutamine. L-Glutamine + H2O <=> L-Glutamate + Ammonia (R00256, EC 3.5.1.2). Catalysed by phosphoribosylformylglycinamidine synthase subunit PurQ / glutaminase: purQ (BHV28_09990).
  L-Proline <=> (S)-1-Pyrroline-5-carboxylate. L-Proline + NAD+ <=> (S)-1-Pyrroline-5-carboxylate + NADH + H+ (R01248, EC 1.5.1.2). Catalysed by pyrroline-5-carboxylate reductase: proC (BHV28_11510).
  L-Proline <=> (S)-1-Pyrroline-5-carboxylate. L-Proline + NADP+ <=> (S)-1-Pyrroline-5-carboxylate + NADPH + H+ (R01251, EC 1.5.1.2). Catalysed by pyrroline-5-carboxylate reductase: proC.
  L-Proline <=> (S)-1-Pyrroline-5-carboxylate. L-Proline + Quinone <=> (S)-1-Pyrroline-5-carboxylate + Hydroquinone (R01253, EC 1.5.5.2). Catalysed by RHH-type transcriptional regulator, proline utilization regulon repressor / proline dehydrogenase / delta 1-pyrroline-5-carboxylate dehydrogenase: putA (BHV28_01280).
  ATP + Glycerol <=> ADP + sn-Glycerol 3-phosphate (R00847, EC 2.7.1.30). Catalysed by glycerol kinase: glpK (BHV28_14490).
  Links D-Glyceraldehyde and D-Glycerate. D-Glyceraldehyde + NAD+ + H2O <=> D-Glycerate + NADH + H+ (R01752, EC 1.2.1.3). Catalysed by aldehyde dehydrogenase (NAD+): BHV28_04780.
  CDP-diacylglycerol <=> Phosphatidylserine. CDP-diacylglycerol + L-Serine <=> CMP + Phosphatidylserine (R01800, EC 2.7.8.8). Catalysed by CDP-diacylglycerol---serine O-phosphatidyltransferase: BHV28_12340.
  Phosphatidylserine <=> Phosphatidylethanolamine. Phosphatidylserine <=> Phosphatidylethanolamine + CO2 (R02055, EC 4.1.1.65). Catalysed by phosphatidylserine decarboxylase: psd (BHV28_12350).
  Phosphatidate <=> CDP-diacylglycerol. CTP + Phosphatidate <=> Diphosphate + CDP-diacylglycerol (R01799, EC 2.7.7.41). Catalysed by phosphatidate cytidylyltransferase: cdsA (BHV28_07530).
  CDP-diacylglycerol <=> Phosphatidylcholine. CDP-diacylglycerol + Choline <=> CMP + Phosphatidylcholine (R05794, EC 2.7.8.24). Catalysed by phosphatidylcholine synthase: pcs (BHV28_08120).
  Phosphatidate <=> 1-Acyl-sn-glycerol 3-phosphate. Phosphatidate + CoA <=> 1-Acyl-sn-glycerol 3-phosphate + Acyl-CoA (R02241, EC 2.3.1.51). Catalysed by 1-acyl-sn-glycerol-3-phosphate acyltransferase: plsC (BHV28_17430).
  ADP <=> ATP. ATP + NDP <=> ADP + Nucleoside triphosphate (R00331, EC 2.7.4.6). Catalysed by nucleoside-diphosphate kinase: ndk (BHV28_08830).
  L-Glutamate 5-semialdehyde <=> L-Glutamyl 5-phosphate. L-Glutamate 5-semialdehyde + Orthophosphate + NADP+ <=> L-Glutamyl 5-phosphate + NADPH + H+ (R03313, EC 1.2.1.41). Catalysed by glutamate-5-semialdehyde dehydrogenase: proA (BHV28_11250).
  N-Acetyl-L-glutamate 5-semialdehyde <=> N-Acetyl-L-glutamate 5-phosphate. N-Acetyl-L-glutamate 5-semialdehyde + Orthophosphate + NADP+ <=> N-Acetyl-L-glutamate 5-phosphate + NADPH + H+ (R03443, EC 1.2.1.38). Catalysed by N-acetyl-gamma-glutamyl-phosphate reductase: argC (BHV28_07690).
  L-Ornithine <=> Putrescine. L-Ornithine <=> Putrescine + CO2 (R00670, EC 4.1.1.17). Catalysed by ornithine decarboxylase: BHV28_16820.
  L-Ornithine <=> L-Proline. L-Ornithine <=> L-Proline + Ammonia (R00671, EC 4.3.1.12). Catalysed by ornithine cyclodeaminase: arcb3 (BHV28_07820).
  sn-Glycerol 3-phosphate <=> Glycerone phosphate. sn-Glycerol 3-phosphate + NAD+ <=> Glycerone phosphate + NADH + H+ (R00842, EC 1.1.1.94). Catalysed by glycerol-3-phosphate dehydrogenase (NAD(P)+): gpsA (BHV28_15990).
  sn-Glycerol 3-phosphate <=> Glycerone phosphate. sn-Glycerol 3-phosphate + NADP+ <=> Glycerone phosphate + NADPH + H+ (R00844, EC 1.1.1.94). Catalysed by glycerol-3-phosphate dehydrogenase (NAD(P)+): gpsA.
  sn-Glycerol 3-phosphate <=> Glycerone phosphate. sn-Glycerol 3-phosphate + FAD <=> Glycerone phosphate + FADH2 (R00848, EC 1.1.5.3). Catalysed by glycerol-3-phosphate dehydrogenase: BHV28_14460.
  sn-Glycerol 3-phosphate <=> 1-Acyl-sn-glycerol 3-phosphate. Acyl phosphate + sn-Glycerol 3-phosphate <=> 1-Acyl-sn-glycerol 3-phosphate + Orthophosphate (R12241, EC 2.3.1.275). Catalysed by acyl phosphate:glycerol-3-phosphate acyltransferase: plsY (BHV28_06840).
  D-Ribulose 5-phosphate <=> D-Xylulose 5-phosphate (R01529, EC 5.1.3.1). Catalysed by ribulose-phosphate 3-epimerase: BHV28_10770.
  2-Polyprenyl-6-methoxyphenol <=> 2-Polyprenyl-6-methoxy-1,4-benzoquinone. 2-Polyprenyl-6-methoxyphenol + Oxygen <=> 2-Polyprenyl-6-methoxy-1,4-benzoquinone + H2O (R08773, EC 1.14.13.-). Catalysed by 2-octaprenyl-6-methoxyphenol hydroxylase: BHV28_08110, BHV28_14950.
  2-Polyprenyl-6-methoxy-1,4-benzoquinone <=> 2-Polyprenyl-3-methyl-6-methoxy-1,4-benzoquinone. 2-Polyprenyl-6-methoxy-1,4-benzoquinone + S-Adenosyl-L-methionine <=> 2-Polyprenyl-3-methyl-6-methoxy-1,4-benzoquinone + S-Adenosyl-L-homocysteine (R08774). Catalysed by demethylmenaquinone methyltransferase / 2-methoxy-6-polyprenyl-1,4-benzoquinol methylase: ubiE.
  D-Fructose 6-phosphate <=> D-Fructose 1,6-bisphosphate. ATP + D-Fructose 6-phosphate <=> ADP + D-Fructose 1,6-bisphosphate (R00756, EC 2.7.1.11). Catalysed by 6-phosphofructokinase 2: BHV28_08180.
  D-Fructose 1,6-bisphosphate <=> Glycerone phosphate + D-Glyceraldehyde 3-phosphate (R01068, EC 4.1.2.13). Catalysed by fructose-bisphosphate aldolase, class I: BHV28_02680; fructose-bisphosphate aldolase, class II: BHV28_15410.
  D-Glyceraldehyde 3-phosphate <=> Glycerone phosphate (R01015, EC 5.3.1.1). Catalysed by triosephosphate isomerase (TIM): tpiA (BHV28_06590).
  D-Glyceraldehyde 3-phosphate <=> 3-Phospho-D-glyceroyl phosphate. D-Glyceraldehyde 3-phosphate + Orthophosphate + NAD+ <=> 3-Phospho-D-glyceroyl phosphate + NADH + H+ (R01061, EC 1.2.1.12). Catalysed by glyceraldehyde 3-phosphate dehydrogenase (phosphorylating): BHV28_02660.
  D-Glyceraldehyde 3-phosphate + D-Fructose 6-phosphate <=> D-Erythrose 4-phosphate + D-Xylulose 5-phosphate. D-Fructose 6-phosphate + D-Glyceraldehyde 3-phosphate <=> D-Erythrose 4-phosphate + D-Xylulose 5-phosphate (R01067, EC 2.2.1.1). Catalysed by transketolase: BHV28_02650.
  D-Glyceraldehyde 3-phosphate + Sedoheptulose 7-phosphate <=> D-Xylulose 5-phosphate + D-Ribose 5-phosphate. Sedoheptulose 7-phosphate + D-Glyceraldehyde 3-phosphate <=> D-Ribose 5-phosphate + D-Xylulose 5-phosphate (R01641, EC 2.2.1.1). Catalysed by transketolase: BHV28_02650.
  D-Ribose 5-phosphate <=> 5-Phospho-alpha-D-ribose 1-diphosphate. ATP + D-Ribose 5-phosphate <=> AMP + 5-Phospho-alpha-D-ribose 1-diphosphate (R01049, EC 2.7.6.1). Catalysed by ribose-phosphate pyrophosphokinase: prs (BHV28_12030).
  D-Ribose 5-phosphate <=> D-Ribulose 5-phosphate (R01056, EC 5.3.1.6). Catalysed by ribose 5-phosphate isomerase B: BHV28_06370.
  D-Glyceraldehyde 3-phosphate + Sedoheptulose 7-phosphate <=> D-Erythrose 4-phosphate + D-Fructose 6-phosphate. Sedoheptulose 7-phosphate + D-Glyceraldehyde 3-phosphate <=> D-Erythrose 4-phosphate + D-Fructose 6-phosphate (R08575, EC 2.2.1.2). Catalysed by transaldolase: tal (BHV28_03270).
  D-Fructose 6-phosphate <=> D-Fructose 1,6-bisphosphate. D-Fructose 1,6-bisphosphate + H2O <=> D-Fructose 6-phosphate + Orthophosphate (R00762, EC 3.1.3.11). Catalysed by fructose-1,6-bisphosphatase II / sedoheptulose-1,7-bisphosphatase: BHV28_09050.
  2-Oxoadipate <=> Glutaryl-CoA. 2-Oxoadipate + CoA + NAD+ <=> Glutaryl-CoA + CO2 + NADH + H+ (R01933, EC 1.2.1.-). Catalysed by dihydrolipoyl dehydrogenase: BHV28_08290, BHV28_17160; 2-oxoglutarate dehydrogenase E2 component (dihydrolipoamide succinyltransferase): BHV28_17180.
  Indole <=> L-Tryptophan. L-Serine + Indole <=> L-Tryptophan + H2O (R00674, EC 4.2.1.20). Catalysed by tryptophan synthase alpha chain: trpA; tryptophan synthase beta chain: trpB.
  L-Arginine <=> Urea + L-Ornithine. L-Arginine + H2O <=> L-Ornithine + Urea (R00551, EC 3.5.3.1). Catalysed by arginase: BHV28_15710.
  Propanoyl-CoA <=> (S)-Methylmalonyl-CoA. ATP + Propanoyl-CoA + HCO3- <=> ADP + Orthophosphate + (S)-Methylmalonyl-CoA (R01859, EC 6.4.1.3). Catalysed by acetyl-CoA/propionyl-CoA/long-chain acyl-CoA carboxylase, biotin carboxylase, biotin carboxyl carrier protein: BHV28_08810.
  Prephenate <=> 3-(4-Hydroxyphenyl)pyruvate. Prephenate + NAD+ <=> 3-(4-Hydroxyphenyl)pyruvate + CO2 + NADH + H+ (R01728, EC 1.3.1.12). Catalysed by cyclohexadieny/prephenate dehydrogenase: BHV28_16280.
  Isocitrate <=> Oxalosuccinate. Isocitrate + NADP+ <=> Oxalosuccinate + NADPH + H+ (R01899, EC 1.1.1.42). Catalysed by isocitrate dehydrogenase: BHV28_08610.
  Oxalosuccinate <=> 2-Oxoglutarate. Oxalosuccinate <=> 2-Oxoglutarate + CO2 (R00268, EC 1.1.1.42). Catalysed by isocitrate dehydrogenase: BHV28_08610.
  (S)-Malate <=> Fumarate. (S)-Malate <=> Fumarate + H2O (R01082, EC 4.2.1.2). Catalysed by fumarate hydratase, class I: BHV28_05970; fumarate hydratase, class II: fumC (BHV28_16110).
  D-Glucose 1-phosphate <=> alpha-D-Glucose 6-phosphate (R00959, EC 5.4.2.2). Catalysed by phosphoglucomutase: pgm (BHV28_16060).
  alpha-D-Glucose 6-phosphate <=> beta-D-Glucose 6-phosphate (R02739, EC 5.3.1.9). Catalysed by glucose-6-phosphate isomerase: pgi (BHV28_14510).
  D-Glucono-1,5-lactone 6-phosphate <=> 6-Phospho-D-gluconate. D-Glucono-1,5-lactone 6-phosphate + H2O <=> 6-Phospho-D-gluconate (R02035, EC 3.1.1.31). Catalysed by 6-phosphogluconolactonase: BHV28_14320.
  alpha-D-Glucose 6-phosphate <=> beta-D-Fructose 6-phosphate (R02740, EC 5.3.1.9). Catalysed by glucose-6-phosphate isomerase: pgi.
  alpha-D-Glucose 6-phosphate <=> D-Fructose 6-phosphate (R13199, EC 5.3.1.9). Catalysed by glucose-6-phosphate isomerase: pgi.
  D-Glucose 1-phosphate <=> D-Glucose 6-phosphate (R08639, EC 5.4.2.2). Catalysed by phosphoglucomutase: pgm.
  D-Glucose 6-phosphate <=> D-Glucose. ATP + D-Glucose <=> ADP + D-Glucose 6-phosphate (R00299, EC 2.7.1.2). Catalysed by glucokinase: BHV28_10320.
  D-Glucose 6-phosphate <=> D-Fructose 6-phosphate (R00771, EC 5.3.1.9). Catalysed by glucose-6-phosphate isomerase: pgi.
  1D-myo-Inositol 3-phosphate <=> myo-Inositol. 1D-myo-Inositol 3-phosphate + H2O <=> myo-Inositol + Orthophosphate (R01187, EC 3.1.3.25). Catalysed by myo-inositol-1(or 4)-monophosphatase: suhB (BHV28_01860), BHV28_13370.
  L-Homoserine <=> O-Succinyl-L-homoserine. Succinyl-CoA + L-Homoserine <=> CoA + O-Succinyl-L-homoserine (R01777, EC 2.3.1.46). Catalysed by homoserine O-acetyltransferase/O-succinyltransferase: metX (BHV28_16300).
  Succinate <=> Succinyl-CoA. ATP + Succinate + CoA <=> ADP + Orthophosphate + Succinyl-CoA (R00405, EC 6.2.1.5). Catalysed by succinyl-CoA synthetase alpha subunit: sucD (BHV28_17200); succinyl-CoA synthetase beta subunit: sucC (BHV28_17210).
  Succinate <=> Fumarate. Quinone + Succinate <=> Hydroquinone + Fumarate (R02164, EC 1.3.5.1). Catalysed by succinate dehydrogenase flavoprotein subunit: sdhA (BHV28_00340); succinate dehydrogenase iron-sulfur subunit: sdhB (BHV28_00350); succinate dehydrogenase cytochrome b subunit: sdhC (BHV28_00320); succinate dehydrogenase membrane anchor subunit: sdhD (BHV28_00330).
  Succinate <=> Succinyl-CoA. Succinyl-CoA + Acetate <=> Acetyl-CoA + Succinate (R10343, EC 2.8.3.18). Catalysed by succinyl-CoA:acetate CoA-transferase: BHV28_11450.
  L-Threonine <=> 2-Oxobutanoate. L-Threonine <=> 2-Oxobutanoate + Ammonia (R00996, EC 4.3.1.19). Catalysed by threonine dehydratase: BHV28_09840.
  Penicillin <=> Penicilloic acid. Penicillin + H2O <=> Penicilloic acid (R06363, EC 3.5.2.6). Catalysed by beta-lactamase class A: BHV28_05890.
  Fe-coproporphyrin III <=> Coproporphyrin III. Fe-coproporphyrin III + 2 H+ <=> Coproporphyrin III + Fe2+ (R11329, EC 4.99.1.9). Catalysed by protoporphyrin/coproporphyrin ferrochelatase: hemH.
  Aminofructose 6-phosphate <=> Iminoerythrose 4-phosphate. Aminofructose 6-phosphate + D-Ribose 5-phosphate <=> Iminoerythrose 4-phosphate + Sedoheptulose 7-phosphate (R06590, EC 2.2.1.1). Catalysed by transketolase: BHV28_02650.
  AMP <=> ADP. ATP + AMP <=> 2 ADP (R00127, EC 2.7.4.3). Catalysed by adenylate kinase: adk (BHV28_05600).
  IMP <=> 1-(5'-Phosphoribosyl)-5-formamido-4-imidazolecarboxamide. IMP + H2O <=> 1-(5'-Phosphoribosyl)-5-formamido-4-imidazolecarboxamide (R01127, EC 3.5.4.10). Catalysed by phosphoribosylaminoimidazolecarboxamide formyltransferase / IMP cyclohydrolase: purH (BHV28_16550).
  IMP <=> Xanthosine 5'-phosphate. IMP + NAD+ + H2O <=> Xanthosine 5'-phosphate + NADH + H+ (R01130, EC 1.1.1.205). Catalysed by IMP dehydrogenase: guaB (BHV28_11870).
  Xanthosine 5'-phosphate <=> Xanthine. Xanthosine 5'-phosphate + Diphosphate <=> Xanthine + 5-Phospho-alpha-D-ribose 1-diphosphate (R02142, EC 2.4.2.22, 2.4.2.8). Catalysed by hypoxanthine phosphoribosyltransferase: BHV28_15400; xanthine phosphoribosyltransferase: gpt (BHV28_06110).
  Xanthosine 5'-phosphate <=> Xanthosine. Xanthosine 5'-phosphate + H2O <=> Xanthosine + Orthophosphate (R02719, EC 3.1.3.5). Catalysed by 5'/3'-nucleotidase: surE (BHV28_07130).
  Ethanol <=> Acetaldehyde. Ethanol + NAD+ <=> Acetaldehyde + NADH + H+ (R00754, EC 1.1.1.1). Catalysed by alcohol dehydrogenase: BHV28_09580; S-(hydroxymethyl)glutathione dehydrogenase / alcohol dehydrogenase: BHV28_06430; alcohol / (R,R)-butanediol / aldehyde dehydrogenase: adh.
  5-Phosphoribosylamine <=> 5-Phospho-alpha-D-ribose 1-diphosphate. 5-Phosphoribosylamine + Diphosphate + L-Glutamate <=> L-Glutamine + 5-Phospho-alpha-D-ribose 1-diphosphate + H2O (R01072, EC 2.4.2.14). Catalysed by amidophosphoribosyltransferase: BHV28_04940.
  L-Leucine <=> 4-Methyl-2-oxopentanoate. L-Leucine + 2-Oxoglutarate <=> 4-Methyl-2-oxopentanoate + L-Glutamate (R01090, EC 2.6.1.42). Catalysed by branched-chain amino acid aminotransferase: BHV28_06080.
  beta-D-Glucose <=> beta-D-Glucose 6-phosphate. ATP + beta-D-Glucose <=> ADP + beta-D-Glucose 6-phosphate (R01600, EC 2.7.1.2). Catalysed by glucokinase: BHV28_10320.
  Apo-[acyl-carrier protein] <=> Acyl-carrier protein. CoA + Apo-[acyl-carrier protein] <=> Adenosine 3',5'-bisphosphate + Acyl-carrier protein (R01625, EC 2.7.8.7). Catalysed by holo-[acyl-carrier protein] synthase: acpS (BHV28_12510); enterobactin synthetase component D / holo-[acyl-carrier protein] synthase: entD_2.
  alpha-D-Glucose <=> alpha-D-Glucose 6-phosphate. ATP + alpha-D-Glucose <=> ADP + alpha-D-Glucose 6-phosphate (R01786, EC 2.7.1.2). Catalysed by glucokinase: BHV28_10320.
  N-Acetylornithine <=> N-Acetyl-L-glutamate 5-semialdehyde. N-Acetylornithine + 2-Oxoglutarate <=> N-Acetyl-L-glutamate 5-semialdehyde + L-Glutamate (R02283, EC 2.6.1.11). Catalysed by acetylornithine/N-succinyldiaminopimelate aminotransferase: argD (BHV28_11800).
  (R,R)-Butane-2,3-diol <=> (R)-Acetoin. (R,R)-Butane-2,3-diol + NAD+ <=> (R)-Acetoin + NADH + H+ (R02946, EC 1.1.1.4). Catalysed by (R,R)-butanediol dehydrogenase / meso-butanediol dehydrogenase / diacetyl reductase: BHV28_04530; meso-butanediol dehydrogenase / (S,S)-butanediol dehydrogenase / diacetyl reductase: BHV28_04210; alcohol / (R,R)-butanediol / aldehyde dehydrogenase: adh.
  (S,S)-Butane-2,3-diol <=> (S)-Acetoin. (S,S)-Butane-2,3-diol + NAD+ <=> (S)-Acetoin + NADH + H+ (R03707, EC 1.1.1.76). Catalysed by meso-butanediol dehydrogenase / (S,S)-butanediol dehydrogenase / diacetyl reductase: BHV28_04210.
  5-Phosphoribosylamine <=> 5'-Phosphoribosylglycinamide. ATP + 5-Phosphoribosylamine + Glycine <=> ADP + Orthophosphate + 5'-Phosphoribosylglycinamide (R04144, EC 6.3.4.13). Catalysed by phosphoribosylamine---glycine ligase: purD (BHV28_16180).
  5'-Phosphoribosylglycinamide <=> 5'-Phosphoribosyl-N-formylglycinamide. 10-Formyltetrahydrofolate + 5'-Phosphoribosylglycinamide <=> Tetrahydrofolate + 5'-Phosphoribosyl-N-formylglycinamide (R04325, EC 2.1.2.2). Catalysed by phosphoribosylglycinamide formyltransferase 1: purN (BHV28_10550).
  5'-Phosphoribosyl-N-formylglycinamide <=> 2-(Formamido)-N1-(5'-phosphoribosyl)acetamidine. ATP + 5'-Phosphoribosyl-N-formylglycinamide + L-Glutamine + H2O <=> ADP + Orthophosphate + 2-(Formamido)-N1-(5'-phosphoribosyl)acetamidine + L-Glutamate (R04463, EC 6.3.5.3). Catalysed by phosphoribosylformylglycinamidine synthase subunit PurS: BHV28_09980; phosphoribosylformylglycinamidine synthase subunit PurQ / glutaminase: purQ; phosphoribosylformylglycinamidine synthase subunit PurL: purL (BHV28_10010).
  2-(Formamido)-N1-(5'-phosphoribosyl)acetamidine <=> Aminoimidazole ribotide. ATP + 2-(Formamido)-N1-(5'-phosphoribosyl)acetamidine <=> ADP + Orthophosphate + Aminoimidazole ribotide (R04208, EC 6.3.3.1). Catalysed by phosphoribosylformylglycinamidine cyclo-ligase: purM (BHV28_10540).
  Aminoimidazole ribotide <=> 5-Carboxyamino-1-(5-phospho-D-ribosyl)imidazole. ATP + Aminoimidazole ribotide + HCO3- <=> ADP + Orthophosphate + 5-Carboxyamino-1-(5-phospho-D-ribosyl)imidazole (R07404, EC 6.3.4.18). Catalysed by 5-(carboxyamino)imidazole ribonucleotide synthase: purK (BHV28_16470).
  5-Carboxyamino-1-(5-phospho-D-ribosyl)imidazole <=> 1-(5-Phospho-D-ribosyl)-5-amino-4-imidazolecarboxylate (R07405, EC 5.4.99.18). Catalysed by 5-(carboxyamino)imidazole ribonucleotide mutase: purE (BHV28_16460).
  1-(5-Phospho-D-ribosyl)-5-amino-4-imidazolecarboxylate <=> 1-(5'-Phosphoribosyl)-5-amino-4-(N-succinocarboxamide)-imidazole. ATP + 1-(5-Phospho-D-ribosyl)-5-amino-4-imidazolecarboxylate + L-Aspartate <=> ADP + Orthophosphate + 1-(5'-Phosphoribosyl)-5-amino-4-(N-succinocarboxamide)-imidazole (R04591, EC 6.3.2.6). Catalysed by phosphoribosylaminoimidazole-succinocarboxamide synthase: purC (BHV28_09970).
  1-(5'-Phosphoribosyl)-5-amino-4-(N-succinocarboxamide)-imidazole <=> 1-(5'-Phosphoribosyl)-5-amino-4-imidazolecarboxamide. 1-(5'-Phosphoribosyl)-5-amino-4-(N-succinocarboxamide)-imidazole <=> Fumarate + 1-(5'-Phosphoribosyl)-5-amino-4-imidazolecarboxamide (R04559, EC 4.3.2.2). Catalysed by adenylosuccinate lyase: BHV28_10780.
  1-(5'-Phosphoribosyl)-5-amino-4-imidazolecarboxamide <=> 1-(5'-Phosphoribosyl)-5-formamido-4-imidazolecarboxamide. 10-Formyltetrahydrofolate + 1-(5'-Phosphoribosyl)-5-amino-4-imidazolecarboxamide <=> Tetrahydrofolate + 1-(5'-Phosphoribosyl)-5-formamido-4-imidazolecarboxamide (R04560, EC 2.1.2.3). Catalysed by phosphoribosylaminoimidazolecarboxamide formyltransferase / IMP cyclohydrolase: purH.
  2-Octaprenyl-6-methoxy-1,4-benzoquinone <=> 2-Octaprenyl-3-methyl-6-methoxy-1,4-benzoquinone. 2-Octaprenyl-6-methoxy-1,4-benzoquinone + S-Adenosyl-L-methionine <=> 2-Octaprenyl-3-methyl-6-methoxy-1,4-benzoquinone + S-Adenosyl-L-homocysteine (R04990). Catalysed by demethylmenaquinone methyltransferase / 2-methoxy-6-polyprenyl-1,4-benzoquinol methylase: ubiE.
  2-Octaprenyl-3-methyl-5-hydroxy-6-methoxy-1,4-benzoquinone <=> Ubiquinone-8. 2-Octaprenyl-3-methyl-5-hydroxy-6-methoxy-1,4-benzoquinone + S-Adenosyl-L-methionine <=> Ubiquinone-8 + S-Adenosyl-L-homocysteine (R05614, EC 2.1.1.64). Catalysed by 2-polyprenyl-6-hydroxyphenyl methylase / 3-demethylubiquinone-9 3-methyltransferase: ubiG.
  meso-2,3-Butanediol <=> (S)-Acetoin. meso-2,3-Butanediol + NAD+ <=> (S)-Acetoin + NADH + H+ (R10504, EC 1.1.1.-). Catalysed by (R,R)-butanediol dehydrogenase / meso-butanediol dehydrogenase / diacetyl reductase: BHV28_04530.
  meso-2,3-Butanediol <=> (R)-Acetoin. meso-2,3-Butanediol + NAD+ <=> (R)-Acetoin + NADH + H+ (R10505, EC 1.1.1.-). Catalysed by meso-butanediol dehydrogenase / (S,S)-butanediol dehydrogenase / diacetyl reductase: BHV28_04210.
  Very-long-chain acyl-CoA <=> Very-long-chain alpha-carboxyacyl-CoA. ATP + Very-long-chain acyl-CoA + HCO3- <=> ADP + Orthophosphate + Very-long-chain alpha-carboxyacyl-CoA (R13256, EC 6.4.1.-). Catalysed by acetyl-CoA/propionyl-CoA/long-chain acyl-CoA carboxylase, biotin carboxylase, biotin carboxyl carrier protein: BHV28_08810.
  UDP-glucose <=> D-Glucose 1-phosphate. UTP + D-Glucose 1-phosphate <=> Diphosphate + UDP-glucose (R00289, EC 2.7.7.9). Catalysed by UTP--glucose-1-phosphate uridylyltransferase: BHV28_06410.
  Prephytoene diphosphate <=> all-trans-Phytoene + Diphosphate (R07270, EC 2.5.1.32). Catalysed by 15-cis-phytoene synthase: BHV28_06520.
  Enzyme N6-(dihydrolipoyl)lysine + NAD+ <=> Enzyme N6-(lipoyl)lysine + NADH + H+ (R07618, EC 1.8.1.4). Catalysed by dihydrolipoyl dehydrogenase: BHV28_08290, BHV28_17160.

Other genes on the map
  BHV28_03780: Pyruvate, phosphate dikinase [K01006; EC 2.7.9.1]
  plsX (BHV28_07780): Phosphate acyltransferase [K03621; EC 2.3.1.274]

Modules complete in this genome
  Valine/isoleucine biosynthesis, pyruvate => valine / 2-oxobutanoate => isoleucine (M00019)
  Cysteine biosynthesis, serine => cysteine (M00021)
  Tryptophan biosynthesis, chorismate => tryptophan (M00023)
  Leucine biosynthesis, 2-oxoisovalerate => 2-oxoisocaproate (M00432)

Related pathways
  Glycolysis / Gluconeogenesis; Citrate cycle (TCA cycle); Pentose phosphate pathway; Ascorbate and aldarate metabolism; Ubiquinone and other terpenoid-quinone biosynthesis; Arginine biosynthesis; Purine metabolism; Alanine, aspartate and glutamate metabolism; Glycine, serine and threonine metabolism; Monobactam biosynthesis; Cysteine and methionine metabolism; Valine, leucine and isoleucine degradation; Valine, leucine and isoleucine biosynthesis; Lysine biosynthesis; Carbapenem biosynthesis; Histidine metabolism; Tryptophan metabolism; Phenylalanine, tyrosine and tryptophan biosynthesis; Novobiocin biosynthesis; Cyanoamino acid metabolism; Starch and sucrose metabolism; Streptomycin biosynthesis; Glycerophospholipid metabolism; Glyoxylate and dicarboxylate metabolism; Butanoate metabolism; Riboflavin metabolism; Pantothenate and CoA biosynthesis; Porphyrin metabolism; Terpenoid backbone biosynthesis; Carotenoid biosynthesis
